peptidoglycan maturation (meso-diaminopimelate containing) in an organism or community that the file does not name
Subsystem of filtered-Reactions.tbl (DriesClose/Validation-PaRMMoSaHN), a genome-scale metabolic model of an organism or community that the file does not name. It holds 5 reactions and 1 gene.

- H2O + two linked disacharide pentapeptide murein units (uncrosslinked, middle of chain) ⇌ D-Alanine + two linked disacharide pentapeptide and tetrapeptide murein units (uncrosslinked, middle of chain) in the cytosol. murein D,D-carboxypeptidase (murein5p5p) (periplasm) (EC 3.4.16.4), encoded by KMAKEL_04465.
- D-Alanine + two disacharide linked murein units, tetrapeptide corsslinked tetrapeptide (A2pm->D-ala) (middle of chain) → H2O + two disacharide linked murein units, pentapeptide crosslinked tetrapeptide (A2pm->D-ala) (middle of chain) in the cytosol. murein D,D-carboxypeptidase (murein5px4p) (periplasm) (EC 3.4.16.4), encoded by KMAKEL_04465.
- D-Alanine + three disacharide linked murein units (tetrapeptide crosslinked tetrapeptide (A2pm->D-ala) & tetrapeptide corsslinked tetrapeptide (A2pm->D-ala)) (middle of chain) → H2O + three disacharide linked murein units (pentapeptide crosslinked tetrapeptide (A2pm->D-ala) tetrapeptide corsslinked tetrapeptide (A2pm->D-ala)) (middle of chain) in the cytosol. murein D,D-carboxypeptidase (murein5px4px4p) (periplasm) (EC 3.4.16.4), encoded by KMAKEL_04465.
- H2O + two linked disacharide pentapeptide and tetrapeptide murein units (uncrosslinked, middle of chain) ⇌ D-Alanine + two linked disacharide tetrapeptide murein units (uncrosslinked, middle of chain) in the cytosol. murein D,D-carboxypeptidase (murein5p4p) (periplasm) (EC 3.4.16.4), encoded by KMAKEL_04465.
- H2O + two linked disacharide pentapeptide and tripeptide murein units (uncrosslinked, middle of chain) ⇌ D-Alanine + two linked disacharide tetrapeptide and tripeptide murein units (uncrosslinked, middle of chain) in the cytosol. murein D,D-carboxypeptidase (murein5p3p) (periplasm) (EC 3.4.16.4), encoded by KMAKEL_04465.